Bordetella_SEED_model (cristalzucsd/Achromobacter_xylosoxidans): Nicotinate and nicotinamide metabolism
Organism: Achromobacter
15 reactions and 13 genes.
The model file names no subsystems; reactions are grouped by the subsystem or pathway that their identifiers have in BiGG, VMH, KEGG or MetaCyc, so a group may be only a fragment of its pathway.

1. NADPH:NAD+ oxidoreductase (B-specific) (rxn00083_c0), EC 1.6.1.1, 1.6.1.2, 1.6.1.3
   NAD + NADPH ⇌ NADH + NADP  (cytosol_0)
   Genes: fig|222.273.peg.1749

2. ATP:NAD+ 2'-phosphotransferase (rxn00077_c0), EC 2.7.1.23
   ATP + NAD ⇌ NADP + ADP + H+  (cytosol_0)
   Genes: fig|222.273.peg.1152

3. L aspartate oxygen oxidoreductase (rxn00338_c0), EC 1.4.3.16
   O2 + L-Aspartate → H2O2 + H+ + Iminoaspartate  (cytosol_0)
   Genes: fig|222.273.peg.288 or fig|222.273.peg.289

4. glycerone phosphate iminosuccinate alkyltransferase cyclizing (rxn02988_c0), EC 2.5.1.72
   Glycerone-phosphate + Iminoaspartate → 2 H2O + Phosphate + Quinolinate  (cytosol_0)
   Genes: fig|222.273.peg.290

5. Nicotinate nucleotide pyrophosphate phosphoribosyltransferase carboxylating (rxn02402_c0), EC 2.4.2.19
   H+ + PRPP + Quinolinate → CO2 + PPi + Nicotinate ribonucleotide  (cytosol_0)
   Genes: fig|222.273.peg.791

6. Nicotinate D-ribonucleotide phosphohydrolase (rxn02400_c0), EC 3.1.3.5
   H2O + Nicotinate ribonucleotide → Phosphate + Nicotinate D-ribonucleoside  (cytosol_0)
   Genes: fig|222.273.peg.313

7. ATP:nicotinamide-nucleotide adenylyltransferase (rxn02155_c0), EC 2.7.7.1, 2.7.7.18
   ATP + Nicotinate ribonucleotide ⇌ PPi + Deamido-NAD  (cytosol_0)
   Genes: fig|222.273.peg.4349

8. Deamido-NAD+:L-glutamine amido-ligase (AMP-forming) (rxn00190_c0), EC 6.3.5.1
   H2O + ATP + L-Glutamine + Deamido-NAD → NAD + PPi + AMP + L-Glutamate + 2 H+  (cytosol_0)
   Genes: fig|222.273.peg.2505

9. deamido NAD plus ammonia ligase AMP forming (rxn00138_c0), EC 6.3.1.5, 6.3.5.1
   ATP + NH3 + Deamido-NAD → NAD + PPi + AMP + 2 H+  (cytosol_0)
   Genes: fig|222.273.peg.2505

10. Nicotinate D ribonucleotide diphosphate phosphoribosyltransferase (rxn01265_c0), EC 2.4.2.11
   PPi + Nicotinate ribonucleotide ⇌ PRPP + Niacin  (cytosol_0)
   Genes: fig|222.273.peg.1376

11. nicotinamide D ribonucleotide diphosphate phospho alpha D ribosyltransferase (rxn00941_c0), EC 2.4.2.12
   PPi + Nicotinamide ribonucleotide ⇌ PRPP + Nicotinamide  (cytosol_0)
   Genes: fig|222.273.peg.3381

12. Nicotinamide amidohydrolase (rxn00938_c0), EC 3.5.1.19, 3.5.1.4
   H2O + Nicotinamide → NH3 + Niacin  (cytosol_0)
   Genes: fig|222.273.peg.5956

13. Nicotinamide ribonucleotide phosphohydrolase (rxn01670_c0), EC 3.1.3.5
   H2O + Nicotinamide ribonucleotide → Phosphate + N-Ribosylnicotinamide  (cytosol_0)
   Genes: fig|222.273.peg.313

14. ATP:N-ribosylnicotinamide 5'-phosphotransferase (rxn01671_c0), EC 2.7.1.22
   ATP + N-Ribosylnicotinamide ⇌ ADP + H+ + Nicotinamide ribonucleotide  (cytosol_0)
   Genes: fig|222.273.peg.3930

15. ATP:nicotinamide-nucleotide adenylyltransferase (rxn00105_c0), EC 2.7.7.1, 2.7.7.18
   ATP + Nicotinamide ribonucleotide ⇌ NAD + PPi  (cytosol_0)
   Genes: fig|222.273.peg.4349

Genes: fig|222.273.peg.290, fig|222.273.peg.313, fig|222.273.peg.2505, fig|222.273.peg.791, fig|222.273.peg.3381, fig|222.273.peg.5956, fig|222.273.peg.4349, fig|222.273.peg.1749, fig|222.273.peg.1376, fig|222.273.peg.3930, fig|222.273.peg.1152, fig|222.273.peg.288, fig|222.273.peg.289